Stilbenoid, diarylheptanoid and gingerol biosynthesis in Catenulispora acidiphila (strain DSM 44928 / NRRL B-24433 / NBRC 102108 / JCM 14897)
Subsystem of Path2Models BMID000000141740, a genome-scale metabolic model of Catenulispora acidiphila (strain DSM 44928 / NRRL B-24433 / NBRC 102108 / JCM 14897). It holds 2 reactions and 3 genes.
The model assigns no subsystems; reactions are grouped by the KEGG pathway of their KEGG reaction, so a group may be only a fragment of its pathway. Arrows are two-way because the pipeline did not curate directions.

- H(+) + S-adenosyl-L-homocysteine + feruloyl-CoA <-> S-adenosyl-L-methionine + caffeoyl-CoA in the intracellular. S-Adenosyl-L-methionine:caffeoyl-CoA 3-O-methyltransferase (EC 2.1.1.104), encoded by Caci_4618 or MetaCyc_GI6Z_4648_MONOMER.
- piceatannol <-> trans-resveratrol in the intracellular. R04257 (EC 1.14.-.-), encoded by Caci_3533.